1,4-dimethylbenzene degradation to 4-methylbenzoate in Turicimonas muris
Subsystem of YL45 (AGStecher/OMM12-Resource), a genome-scale metabolic model of Turicimonas muris. It holds 6 reactions and 1 gene.

- H2O + NAD + p-Hydroxybenzaldehyde <-> 2 H+ + NADH + 4-Hydroxybenzoate in the cytosol. 4-hydroxybenzaldehyde:NAD+ oxidoreductase (EC 1.2.1.28), encoded by QQQ96963_1.
- H2O + NAD + Benzaldehyde <-> 2 H+ + NADH + Benzoate in the cytosol. Benzaldehyde:NAD+ oxidoreductase (EC 1.2.1.28), encoded by QQQ96963_1.
- H2O + NADP + p-Tolualdehyde <-> 2 H+ + NADPH + Toluate in the cytosol. p-Methylbenzaldehyde:NADP+ oxidoreductase (EC 1.2.1.7), encoded by QQQ96963_1.
- H2O + NADP + o-Tolualdehyde <-> 2 H+ + NADPH + o-Toluate in the cytosol. rxn03934 (EC 1.2.1.7), encoded by QQQ96963_1.
- H2O + NADP + m-Tolualdehyde <-> 2 H+ + NADPH + m-toluate in the cytosol. rxn03935 (EC 1.2.1.7), encoded by QQQ96963_1.
- H2O + NAD + 3-Hydroxybenzaldehyde <-> 2 H+ + NADH + 3-Hydroxybenzoate in the cytosol. 3-hydroxybenzaldehyde:NAD+ oxidoreductase (EC 1.2.1.28), encoded by QQQ96963_1.